One subsystem of 210007.7 (emmamglass/PATHGENN), a genome-scale metabolic model of Streptococcus mutans UA159: 3 reactions and 4 genes.
The model file names no subsystems; reactions are grouped by the subsystem or pathway that their identifiers have in BiGG, VMH, KEGG or MetaCyc, so a group may be only a fragment of its pathway.
Identifiers like smu:SMU_1731 are KEGG genes, often of other species, which seem to stand in for this genome's matching genes.

- UDP-MurNAc + ATP + L-Alanine => ADP + Phosphate + H+ + UDP-N-acetylmuramoyl-L-alanine in the cytosol. UDP-N-acetylmuramate:L-alanine ligase (ADP-forming) (EC 6.3.2.8), encoded by smu:SMU_1731 or metz:METMT2_0819.
- UDP-N-acetylmuramoyl-L-alanine + D-Glutamate + ATP => UDP-N-acetylmuramoyl-L-alanyl-D-glutamate + ADP + Phosphate + H+ in the cytosol. UDP-N-acetylmuramoyl-L-alanine:D-glutamate ligase(ADP-forming) (EC 6.3.2.9), encoded by smu:SMU_548.
- L-Glutamate <=> D-Glutamate in the cytosol. Glutamate Racemase (EC 5.1.1.3), encoded by smu:SMU_1718.

Subsystem: D-Glutamine and D-glutamate metabolism